A KEGG organism pathway
Organism: Candidatus Carsonella ruddii PV (Prokaryotes > Bacteria > other Gammaproteobacteria > Carsonella)
The steps and any description are KEGG's general ones. This genome's genes are matched to them by orthology.

Reaction sequence 1:
1. 3-Methyl-2-oxobutanoic acid + Acetyl-CoA <=> alpha-Isopropylmalate. alpha-Isopropylmalate + CoA <=> Acetyl-CoA + 3-Methyl-2-oxobutanoic acid + H2O (R01213, EC 2.3.3.13). Catalysed by 2-isopropylmalate synthase: CRP_078.
2. alpha-Isopropylmalate => (2R,3S)-3-Isopropylmalate. alpha-Isopropylmalate <=> 2-Isopropylmaleate + H2O (R03968, EC 4.2.1.33). Catalysed by 3-isopropylmalate/(R)-2-methylmalate dehydratase large subunit: CRP_080; 3-isopropylmalate/(R)-2-methylmalate dehydratase small subunit: CRP_081. Then: (2R,3S)-3-Isopropylmalate <=> 2-Isopropylmaleate + H2O (R04001, EC 4.2.1.33). Catalysed by 3-isopropylmalate/(R)-2-methylmalate dehydratase large subunit: CRP_080; 3-isopropylmalate/(R)-2-methylmalate dehydratase small subunit: CRP_081.
3. (2R,3S)-3-Isopropylmalate <=> 4-Methyl-2-oxopentanoate. (2R,3S)-3-Isopropylmalate + NAD+ <=> (2S)-2-Isopropyl-3-oxosuccinate + NADH + H+ (R04426, EC 1.1.1.85). Catalysed by 3-isopropylmalate dehydrogenase: CRP_082. Then: 4-Methyl-2-oxopentanoate + CO2 <=> (2S)-2-Isopropyl-3-oxosuccinate (R01652). Non-enzymatic.

Reaction sequence 2:
1. L-Proline <=> (S)-1-Pyrroline-5-carboxylate. L-Proline + Quinone <=> (S)-1-Pyrroline-5-carboxylate + Hydroquinone (R01253, EC 1.5.5.2). Catalysed by RHH-type transcriptional regulator, proline utilization regulon repressor / proline dehydrogenase / delta 1-pyrroline-5-carboxylate dehydrogenase: CRP_077.
2. (S)-1-Pyrroline-5-carboxylate <=> L-Glutamate 5-semialdehyde. L-Glutamate 5-semialdehyde <=> (S)-1-Pyrroline-5-carboxylate + H2O (R03314). Non-enzymatic.
3. L-Glutamate 5-semialdehyde <=> L-Glutamate. L-Glutamate 5-semialdehyde + NADP+ + H2O <=> L-Glutamate + NADPH + H+ (R13148, EC 1.2.1.88). Catalysed by RHH-type transcriptional regulator, proline utilization regulon repressor / proline dehydrogenase / delta 1-pyrroline-5-carboxylate dehydrogenase: CRP_077.

Reaction sequence 3:
1. Pyruvate <=> (S)-2-Acetolactate. (S)-2-Acetolactate + CO2 <=> 2 Pyruvate (R00226, EC 2.2.1.6). Catalysed by acetolactate synthase I/II/III large subunit: CRP_127.
2. (S)-2-Acetolactate <=> 3-Hydroxy-3-methyl-2-oxobutanoic acid (R05071, EC 1.1.1.86). Catalysed by ketol-acid reductoisomerase: CRP_125.
3. 3-Hydroxy-3-methyl-2-oxobutanoic acid => (R)-2,3-Dihydroxy-3-methylbutanoate. (R)-2,3-Dihydroxy-3-methylbutanoate + NADP+ <=> 3-Hydroxy-3-methyl-2-oxobutanoic acid + NADPH + H+ (R04440, EC 1.1.1.86). Catalysed by ketol-acid reductoisomerase: CRP_125.
Alternative to steps 2-3: (S)-2-Acetolactate => (R)-2,3-Dihydroxy-3-methylbutanoate. (R)-2,3-Dihydroxy-3-methylbutanoate + NADP+ <=> (S)-2-Acetolactate + NADPH + H+ (R04439, EC 1.1.1.86). Catalysed by ketol-acid reductoisomerase: CRP_125.
4. (R)-2,3-Dihydroxy-3-methylbutanoate <=> 3-Methyl-2-oxobutanoic acid. (R)-2,3-Dihydroxy-3-methylbutanoate <=> 3-Methyl-2-oxobutanoic acid + H2O (R04441, EC 4.2.1.9). Catalysed by dihydroxy-acid dehydratase: CRP_029.
5. 3-Methyl-2-oxobutanoic acid <=> L-Valine. L-Valine + 2-Oxoglutarate <=> 3-Methyl-2-oxobutanoic acid + L-Glutamate (R01214, EC 2.6.1.42). Catalysed by branched-chain amino acid aminotransferase: CRP_172.
6. New starting compound: 2-Oxobutanoate <=> (S)-2-Aceto-2-hydroxybutanoate. Pyruvate + 2-Oxobutanoate <=> (S)-2-Aceto-2-hydroxybutanoate + CO2 (R08648, EC 2.2.1.6). Catalysed by acetolactate synthase I/II/III large subunit: CRP_127.
7. (S)-2-Aceto-2-hydroxybutanoate <=> (R)-3-Hydroxy-3-methyl-2-oxopentanoate (R05069, EC 1.1.1.86). Catalysed by ketol-acid reductoisomerase: CRP_125.
8. (R)-3-Hydroxy-3-methyl-2-oxopentanoate => (R)-2,3-Dihydroxy-3-methylpentanoate. (R)-2,3-Dihydroxy-3-methylpentanoate + NADP+ <=> (R)-3-Hydroxy-3-methyl-2-oxopentanoate + NADPH + H+ (R05068, EC 1.1.1.86). Catalysed by ketol-acid reductoisomerase: CRP_125.
9. (R)-2,3-Dihydroxy-3-methylpentanoate <=> (S)-3-Methyl-2-oxopentanoic acid. (R)-2,3-Dihydroxy-3-methylpentanoate <=> (S)-3-Methyl-2-oxopentanoic acid + H2O (R05070, EC 4.2.1.9). Catalysed by dihydroxy-acid dehydratase: CRP_029.
10. (S)-3-Methyl-2-oxopentanoic acid <=> L-Isoleucine. L-Isoleucine + 2-Oxoglutarate <=> (S)-3-Methyl-2-oxopentanoic acid + L-Glutamate (R02199, EC 2.6.1.42). Catalysed by branched-chain amino acid aminotransferase: CRP_172.

Reaction sequence 4 (genes listed for only part of it):
1. L-Aspartate <=> 4-Phospho-L-aspartate. ATP + L-Aspartate <=> ADP + 4-Phospho-L-aspartate (R00480, EC 2.7.2.4). Catalysed by aspartate kinase: CRP_108.
2. 4-Phospho-L-aspartate <=> L-Aspartate 4-semialdehyde. L-Aspartate 4-semialdehyde + Orthophosphate + NADP+ <=> 4-Phospho-L-aspartate + NADPH + H+ (R02291, EC 1.2.1.11). Catalysed by aspartate-semialdehyde dehydrogenase: CRP_083.
3. L-Aspartate 4-semialdehyde <=> (2S,4S)-4-Hydroxy-2,3,4,5-tetrahydrodipicolinate. L-Aspartate 4-semialdehyde + Pyruvate <=> (2S,4S)-4-Hydroxy-2,3,4,5-tetrahydrodipicolinate + H2O (R10147, EC 4.3.3.7). Catalysed by 4-hydroxy-tetrahydrodipicolinate synthase: CRP_105.
4. (2S,4S)-4-Hydroxy-2,3,4,5-tetrahydrodipicolinate <=> 2,3,4,5-Tetrahydrodipicolinate. 2,3,4,5-Tetrahydrodipicolinate + NAD+ + H2O <=> (2S,4S)-4-Hydroxy-2,3,4,5-tetrahydrodipicolinate + NADH + H+ (R04198, EC 1.17.1.8). Catalysed by 4-hydroxy-tetrahydrodipicolinate reductase: CRP_064. Alternatively: 2,3,4,5-Tetrahydrodipicolinate + NADP+ + H2O <=> (2S,4S)-4-Hydroxy-2,3,4,5-tetrahydrodipicolinate + NADPH + H+ (R04199, EC 1.17.1.8). Catalysed by 4-hydroxy-tetrahydrodipicolinate reductase: CRP_064.
5. 2,3,4,5-Tetrahydrodipicolinate <=> N-Succinyl-2-L-amino-6-oxoheptanedioate. Succinyl-CoA + 2,3,4,5-Tetrahydrodipicolinate + H2O <=> CoA + N-Succinyl-2-L-amino-6-oxoheptanedioate (R04365, EC 2.3.1.117). Catalysed by 2,3,4,5-tetrahydropyridine-2,6-dicarboxylate N-succinyltransferase: CRP_018.
6. N-Succinyl-2-L-amino-6-oxoheptanedioate <=> N-Succinyl-LL-2,6-diaminoheptanedioate. Reaction R04475. No gene is listed for this step.
7. N-Succinyl-LL-2,6-diaminoheptanedioate <=> LL-2,6-Diaminoheptanedioate. N-Succinyl-LL-2,6-diaminoheptanedioate + H2O <=> Succinate + LL-2,6-Diaminoheptanedioate (R02734, EC 3.5.1.18). Catalysed by succinyl-diaminopimelate desuccinylase: CRP_017.
8. LL-2,6-Diaminoheptanedioate <=> meso-2,6-Diaminoheptanedioate (R02735, EC 5.1.1.7). Catalysed by diaminopimelate epimerase: CRP_178.
9. meso-2,6-Diaminoheptanedioate <=> L-Lysine. meso-2,6-Diaminoheptanedioate <=> L-Lysine + CO2 (R00451, EC 4.1.1.20). Catalysed by diaminopimelate decarboxylase: CRP_177.

Reaction sequence 5 (genes listed for only part of it):
1. Phosphoenolpyruvate + D-Erythrose 4-phosphate <=> 2-Dehydro-3-deoxy-D-arabino-heptonate 7-phosphate. Phosphoenolpyruvate + D-Erythrose 4-phosphate + H2O <=> 2-Dehydro-3-deoxy-D-arabino-heptonate 7-phosphate + Orthophosphate (R01826, EC 2.5.1.54). Catalysed by 3-deoxy-7-phosphoheptulonate synthase: CRP_094.
2. 2-Dehydro-3-deoxy-D-arabino-heptonate 7-phosphate <=> 3-Dehydroquinate. 2-Dehydro-3-deoxy-D-arabino-heptonate 7-phosphate <=> 3-Dehydroquinate + Orthophosphate (R03083, EC 4.2.3.4). Catalysed by 3-dehydroquinate synthase: CRP_028.
3. 3-Dehydroquinate <=> 3-Dehydroshikimate. 3-Dehydroquinate <=> 3-Dehydroshikimate + H2O (R03084, EC 4.2.1.10). Catalysed by 3-dehydroquinate dehydratase II: CRP_012.
4. 3-Dehydroshikimate <=> Shikimate. Reaction R02413. No gene is listed for this step.
5. Shikimate <=> Shikimate 3-phosphate. ATP + Shikimate <=> ADP + Shikimate 3-phosphate (R02412, EC 2.7.1.71). Catalysed by shikimate kinase: CRP_027.
6. Shikimate 3-phosphate <=> 5-O-(1-Carboxyvinyl)-3-phosphoshikimate. Phosphoenolpyruvate + Shikimate 3-phosphate <=> Orthophosphate + 5-O-(1-Carboxyvinyl)-3-phosphoshikimate (R03460, EC 2.5.1.19). Catalysed by 3-phosphoshikimate 1-carboxyvinyltransferase: CRP_049.
7. 5-O-(1-Carboxyvinyl)-3-phosphoshikimate <=> Chorismate. 5-O-(1-Carboxyvinyl)-3-phosphoshikimate <=> Chorismate + Orthophosphate (R01714, EC 4.2.3.5). Catalysed by chorismate synthase: CRP_079.

Reaction sequence 6 (genes listed for only part of it):
1. beta-D-Glucose 6-phosphate <=> D-Glucono-1,5-lactone 6-phosphate. Reaction R02736 or R10907. No gene is listed for this step.
2. D-Glucono-1,5-lactone 6-phosphate <=> 6-Phospho-D-gluconate. Reaction R02035. No gene is listed for this step.
3. 6-Phospho-D-gluconate <=> D-Ribulose 5-phosphate. 6-Phospho-D-gluconate + NADP+ <=> D-Ribulose 5-phosphate + CO2 + NADPH + H+ (R01528, EC 1.1.1.44). Catalysed by 6-phosphogluconate dehydrogenase: CRP_039. Alternatively: 6-Phospho-D-gluconate + NAD+ <=> D-Ribulose 5-phosphate + CO2 + NADH + H+ (R10221, EC 1.1.1.343). Catalysed by 6-phosphogluconate dehydrogenase: CRP_039.
4. D-Ribulose 5-phosphate <=> D-Xylulose 5-phosphate (R01529, EC 5.1.3.1). Catalysed by ribulose-phosphate 3-epimerase: CRP_076.
5. From the product of step 3: D-Ribulose 5-phosphate <=> D-Ribose 5-phosphate. Reaction R01056. No gene is listed for this step.
6. D-Ribose 5-phosphate + D-Xylulose 5-phosphate <=> Sedoheptulose 7-phosphate + D-Glyceraldehyde 3-phosphate. Sedoheptulose 7-phosphate + D-Glyceraldehyde 3-phosphate <=> D-Ribose 5-phosphate + D-Xylulose 5-phosphate (R01641, EC 2.2.1.1). Catalysed by transketolase: CRP_013.
7. Sedoheptulose 7-phosphate + D-Glyceraldehyde 3-phosphate <=> D-Erythrose 4-phosphate + D-Fructose 6-phosphate (R08575, EC 2.2.1.2). Catalysed by transaldolase: CRP_113.
8. D-Erythrose 4-phosphate + D-Xylulose 5-phosphate <=> D-Fructose 6-phosphate + D-Glyceraldehyde 3-phosphate. D-Fructose 6-phosphate + D-Glyceraldehyde 3-phosphate <=> D-Erythrose 4-phosphate + D-Xylulose 5-phosphate (R01067, EC 2.2.1.1). Catalysed by transketolase: CRP_013.
9. D-Fructose 6-phosphate <=> alpha-D-Glucose 6-phosphate. Reaction R13199. No gene is listed for this step.
10. alpha-D-Glucose 6-phosphate <=> beta-D-Glucose 6-phosphate. Reaction R02739. No gene is listed for this step.

Reaction sequence 7 (genes listed for only part of it):
1. L-Aspartate <=> 4-Phospho-L-aspartate. Reaction R00480 (CRP_108), as in step 1 of reaction sequence 4.
2. 4-Phospho-L-aspartate <=> L-Aspartate 4-semialdehyde. Reaction R02291 (CRP_083), as in step 2 of reaction sequence 4.
3. L-Aspartate 4-semialdehyde <=> L-Homoserine. L-Homoserine + NAD+ <=> L-Aspartate 4-semialdehyde + NADH + H+ (R01773, EC 1.1.1.3). Catalysed by homoserine dehydrogenase: CRP_121. Alternatively: L-Homoserine + NADP+ <=> L-Aspartate 4-semialdehyde + NADPH + H+ (R01775, EC 1.1.1.3). Catalysed by homoserine dehydrogenase: CRP_121.
4. L-Homoserine <=> O-Succinyl-L-homoserine. Reaction R01777. No gene is listed for this step.
5. O-Succinyl-L-homoserine <=> L-Cystathionine. Reaction R03260. No gene is listed for this step.
6. From the product of step 3: L-Homoserine <=> O-Phospho-L-homoserine. Reaction R01771. No gene is listed for this step.
7. O-Phospho-L-homoserine <=> L-Cystathionine. Reaction R13363. No gene is listed for this step.
8. L-Cystathionine <=> L-Homocysteine. Reaction R01286. No gene is listed for this step.
9. L-Homocysteine <=> L-Methionine. 5-Methyltetrahydropteroyltri-L-glutamate + L-Homocysteine <=> Tetrahydropteroyltri-L-glutamate + L-Methionine (R04405, EC 2.1.1.14). Catalysed by 5-methyltetrahydropteroyltriglutamate--homocysteine methyltransferase: CRP_025.

Reaction sequence 8 (genes listed for only part of it):
1. Pyruvate <=> (R)-2-Methylmalate. Reaction R07399. No gene is listed for this step.
2. (R)-2-Methylmalate <=> 2-Methylmaleate. (R)-2-Methylmalate <=> 2-Methylmaleate + H2O (R03896, EC 4.2.1.35). Catalysed by 3-isopropylmalate/(R)-2-methylmalate dehydratase large subunit: CRP_080; 3-isopropylmalate/(R)-2-methylmalate dehydratase small subunit: CRP_081.
3. 2-Methylmaleate <=> D-erythro-3-Methylmalate. 2-Methylmaleate + H2O <=> D-erythro-3-Methylmalate (R03898, EC 4.2.1.35). Catalysed by 3-isopropylmalate/(R)-2-methylmalate dehydratase large subunit: CRP_080; 3-isopropylmalate/(R)-2-methylmalate dehydratase small subunit: CRP_081.
4. D-erythro-3-Methylmalate <=> 2-Oxobutanoate. 2-Oxobutanoate + CO2 + NADH + H+ <=> D-erythro-3-Methylmalate + NAD+ (R00994, EC 1.1.1.85). Catalysed by 3-isopropylmalate dehydrogenase: CRP_082.

Reaction sequence 9 (genes listed for only part of it):
1. Ammonia <=> L-Glutamine. Reaction R00253. No gene is listed for this step.
2. L-Glutamine <=> Carbamoyl phosphate. 2 ATP + L-Glutamine + HCO3- + H2O <=> 2 ADP + Orthophosphate + L-Glutamate + Carbamoyl phosphate (R00575, EC 6.3.5.5). Catalysed by carbamoyl-phosphate synthase large subunit: CRP_067; carbamoyl-phosphate synthase small subunit: CRP_066.
3. Carbamoyl phosphate <=> L-Citrulline. Carbamoyl phosphate + L-Ornithine <=> Orthophosphate + L-Citrulline (R01398, EC 2.1.3.3). Catalysed by ornithine carbamoyltransferase: CRP_011.
4. L-Citrulline <=> N-(L-Arginino)succinate. ATP + L-Citrulline + L-Aspartate <=> AMP + Diphosphate + N-(L-Arginino)succinate (R01954, EC 6.3.4.5). Catalysed by argininosuccinate synthase: CRP_104.
5. N-(L-Arginino)succinate <=> L-Arginine. Reaction R01086. No gene is listed for this step.
6. L-Arginine <=> CO2 + Ammonia. Reaction R13308. No gene is listed for this step.

Further reactions:
Succinate <=> Succinyl-CoA. ATP + Succinate + CoA <=> ADP + Orthophosphate + Succinyl-CoA (R00405, EC 6.2.1.5). Catalysed by succinyl-CoA synthetase alpha subunit: CRP_099; succinyl-CoA synthetase beta subunit: CRP_100.
Glycine <=> L-Serine. 5,10-Methylenetetrahydrofolate + Glycine + H2O <=> Tetrahydrofolate + L-Serine (R00945, EC 2.1.2.1). Catalysed by glycine hydroxymethyltransferase: CRP_031.
L-Glutamate <=> L-Glutamyl-tRNA(Glu). tRNA(Glu) + L-Glutamate + ATP <=> L-Glutamyl-tRNA(Glu) + Diphosphate + AMP (R05578, EC 6.1.1.17). Catalysed by glutamyl-tRNA synthetase: CRP_101.
(S)-Malate <=> Oxaloacetate. (S)-Malate + Quinone <=> Oxaloacetate + Hydroquinone (R00361, EC 1.1.5.4). Catalysed by malate dehydrogenase (quinone): CRP_107.
ADP <=> dADP. dADP + Thioredoxin disulfide + H2O <=> Thioredoxin + ADP (R02017, EC 1.17.4.1). Catalysed by ribonucleoside-diphosphate reductase alpha chain: CRP_014.
GDP <=> dGDP. dGDP + Thioredoxin disulfide + H2O <=> GDP + Thioredoxin (R02019, EC 1.17.4.1). Catalysed by ribonucleoside-diphosphate reductase alpha chain: CRP_014.
CDP <=> dCDP. dCDP + Thioredoxin disulfide + H2O <=> Thioredoxin + CDP (R02024, EC 1.17.4.1). Catalysed by ribonucleoside-diphosphate reductase alpha chain: CRP_014.
UDP <=> dUDP. dUDP + Thioredoxin disulfide + H2O <=> Thioredoxin + UDP (R02018, EC 1.17.4.1). Catalysed by ribonucleoside-diphosphate reductase alpha chain: CRP_014.
L-Leucine <=> 4-Methyl-2-oxopentanoate. L-Leucine + 2-Oxoglutarate <=> 4-Methyl-2-oxopentanoate + L-Glutamate (R01090, EC 2.6.1.42). Catalysed by branched-chain amino acid aminotransferase: CRP_172.
5,10-Methylenetetrahydrofolate <=> 5-Methyltetrahydrofolate. 5-Methyltetrahydrofolate + NAD+ <=> 5,10-Methylenetetrahydrofolate + NADH + H+ (R07168, EC 1.5.1.54). Catalysed by methylenetetrahydrofolate reductase (NADH): CRP_015.
O-Phospho-L-homoserine <=> L-Threonine. O-Phospho-L-homoserine + H2O <=> L-Threonine + Orthophosphate (R01466, EC 4.2.3.1). Catalysed by threonine synthase: CRP_120.
Chorismate <=> Prephenate (R01715, EC 5.4.99.5). Catalysed by chorismate mutase / prephenate dehydratase: CRP_048.
Prephenate <=> Phenylpyruvate. Prephenate <=> Phenylpyruvate + H2O + CO2 (R01373, EC 4.2.1.51). Catalysed by chorismate mutase / prephenate dehydratase: CRP_048.
L-Arogenate <=> L-Phenylalanine. L-Arogenate <=> L-Phenylalanine + H2O + CO2 (R00691, EC 4.2.1.51). Catalysed by chorismate mutase / prephenate dehydratase: CRP_048.
L-Glutamate <=> L-Glutamine. L-Glutamine + H2O <=> L-Glutamate + Ammonia (R00256, EC 6.3.5.5). Catalysed by carbamoyl-phosphate synthase large subunit: CRP_067; carbamoyl-phosphate synthase small subunit: CRP_066.
L-Glutamate <=> (S)-1-Pyrroline-5-carboxylate. (S)-1-Pyrroline-5-carboxylate + NAD+ + 2 H2O <=> L-Glutamate + NADH + H+ (R00707, EC 1.2.1.88). Catalysed by RHH-type transcriptional regulator, proline utilization regulon repressor / proline dehydrogenase / delta 1-pyrroline-5-carboxylate dehydrogenase: CRP_077.
L-erythro-4-Hydroxyglutamate <=> L-1-Pyrroline-3-hydroxy-5-carboxylate. L-1-Pyrroline-3-hydroxy-5-carboxylate + NAD+ + 2 H2O <=> L-erythro-4-Hydroxyglutamate + NADH + H+ (R04444, EC 1.2.1.88). Catalysed by RHH-type transcriptional regulator, proline utilization regulon repressor / proline dehydrogenase / delta 1-pyrroline-5-carboxylate dehydrogenase: CRP_077.
L-erythro-4-Hydroxyglutamate <=> L-1-Pyrroline-3-hydroxy-5-carboxylate. L-1-Pyrroline-3-hydroxy-5-carboxylate + NADP+ + 2 H2O <=> L-erythro-4-Hydroxyglutamate + NADPH + H+ (R04445, EC 1.2.1.88). Catalysed by RHH-type transcriptional regulator, proline utilization regulon repressor / proline dehydrogenase / delta 1-pyrroline-5-carboxylate dehydrogenase: CRP_077.
L-erythro-4-Hydroxyglutamate <=> L-4-Hydroxyglutamate semialdehyde. L-erythro-4-Hydroxyglutamate + NADH + H+ <=> L-4-Hydroxyglutamate semialdehyde + NAD+ + H2O (R05051, EC 1.2.1.88). Catalysed by RHH-type transcriptional regulator, proline utilization regulon repressor / proline dehydrogenase / delta 1-pyrroline-5-carboxylate dehydrogenase: CRP_077.
Itaconate <=> Itaconyl-CoA. ATP + Itaconate + CoA <=> ADP + Orthophosphate + Itaconyl-CoA (R02404, EC 6.2.1.5). Catalysed by succinyl-CoA synthetase alpha subunit: CRP_099; succinyl-CoA synthetase beta subunit: CRP_100.
L-Serine <=> 5,10-Methylenetetrahydromethanopterin. L-Serine + 5,6,7,8-Tetrahydromethanopterin <=> 5,10-Methylenetetrahydromethanopterin + Glycine + H2O (R09099, EC 2.1.2.1). Catalysed by glycine hydroxymethyltransferase: CRP_031.
Links Ubiquinol and Ubiquinone. 2 Ubiquinol + Oxygen + 8 H+ <=> 2 Ubiquinone + 2 H2O + 8 H+ (R11335, EC 7.1.1.3). Catalysed by cytochrome o ubiquinol oxidase subunit II: CRP_170; cytochrome o ubiquinol oxidase subunit I: CRP_169.
L-Glutamate 5-semialdehyde <=> L-Glutamate. L-Glutamate 5-semialdehyde + NAD+ + H2O <=> L-Glutamate + NADH + H+ (R00245, EC 1.2.1.88). Catalysed by RHH-type transcriptional regulator, proline utilization regulon repressor / proline dehydrogenase / delta 1-pyrroline-5-carboxylate dehydrogenase: CRP_077.
Carbamate <=> Carbamoyl phosphate. ATP + Carbamate <=> ADP + Carbamoyl phosphate (R01395, EC 6.3.5.5). Catalysed by carbamoyl-phosphate synthase large subunit: CRP_067; carbamoyl-phosphate synthase small subunit: CRP_066.
L-Selenocysteine <=> L-Alanine + Hydrogen selenide. L-Selenocysteine + Reduced acceptor <=> Hydrogen selenide + L-Alanine + Acceptor (R03599, EC 4.4.1.16). Catalysed by cysteine desulfurase / selenocysteine lyase: CRP_035.
Glutaminyl-tRNA <=> L-Glutamine. ATP + L-Glutamine + tRNA(Gln) <=> AMP + Diphosphate + Glutaminyl-tRNA (R03652, EC 6.1.1.18). Catalysed by glutaminyl-tRNA synthetase: CRP_071.
Glutaminyl-tRNA <=> L-Glutamyl-tRNA(Gln). Glutaminyl-tRNA + L-Glutamate + Orthophosphate + ADP <=> L-Glutamyl-tRNA(Gln) + L-Glutamine + ATP + H2O (R03905, EC 6.3.5.7). Catalysed by aspartyl-tRNA(Asn)/glutamyl-tRNA(Gln) amidotransferase subunit A: CRP_043; aspartyl-tRNA(Asn)/glutamyl-tRNA(Gln) amidotransferase subunit B: CRP_042.
Selenohomocysteine <=> L-Selenomethionine. Selenohomocysteine + 5-Methyltetrahydropteroyltri-L-glutamate <=> L-Selenomethionine + Tetrahydropteroyltri-L-glutamate (R09365, EC 2.1.1.14). Catalysed by 5-methyltetrahydropteroyltriglutamate--homocysteine methyltransferase: CRP_025.
L-Selenomethionine <=> Selenomethionyl-tRNA(Met). ATP + L-Selenomethionine + tRNA(Met) <=> AMP + Diphosphate + Selenomethionyl-tRNA(Met) (R04773, EC 6.1.1.10). Catalysed by methionyl-tRNA synthetase: CRP_102.
(S)-2-Aminobutanoate <=> 2-Oxobutanoate. (S)-2-Aminobutanoate + 2-Oxoglutarate <=> 2-Oxobutanoate + L-Glutamate (R10991, EC 2.6.1.42). Catalysed by branched-chain amino acid aminotransferase: CRP_172.

Other genes on the map:
CRP_003: F0F1-type ATP synthase A subunit [K02108]
CRP_004: F0F1-type ATP synthase C subunit [K02110]
CRP_007: F0F1-type ATP synthase alpha subunit [K02111; EC 7.1.2.2, 7.2.2.1]
CRP_009: F0F1-type ATP synthase beta subunit [K02112; EC 7.1.2.2, 7.2.2.1]
CRP_008: F0F1-type ATP synthase gamma subunit [K02115]
CRP_168: cytochrome O ubiquinol oxidase subunit III [K02299]
CRP_167: putative cytochrome O ubiquinol oxidase subunit IV [K02300]

Name of this pathway: Metabolic pathways - Candidatus Carsonella ruddii PV
KEGG pathway crp01100
Class: Pathway map

Modules complete in this genome:
Cytochrome o ubiquinol oxidase (M00417)
Leucine biosynthesis, 2-oxoisovalerate => 2-oxoisocaproate (M00432)
Proline degradation, proline => glutamate (M00970)
